De Novo Triacylglycerol Biosynthesis TG(i-21:0/14:0/10:0) (SMP0040795, PW041699)

Organism: Homo sapiens
Category: Metabolic

Reactions
1. NADH + Dihydroxyacetone phosphate + Hydrogen Ion => NAD + Glycerol 3-phosphate; catalyst: Glycerol-3-phosphate dehydrogenase [NAD(+)], cytoplasmic (GPD1)
2. Isoheneicosanoyl-CoA + Glycerol 3-phosphate => Coenzyme A + LPA(i-21:0/0:0); catalyst: Glycerol-3-phosphate acyltransferase 1, mitochondrial (GPAM)
3. LPA(i-21:0/0:0) + Tetradecanoyl-CoA => Coenzyme A + PA(i-21:0/14:0); catalyst: 1-acyl-sn-glycerol-3-phosphate acyltransferase alpha (AGPAT1)
4. Water + PA(i-21:0/14:0) => DG(i-21:0/14:0/0:0) + Phosphate; catalyst: Phosphatidate phosphatase LPIN1 (LPIN1)
5. DG(i-21:0/14:0/0:0) + Decanoyl-CoA => Coenzyme A + TG(i-21:0/14:0/10:0); catalyst: Diacylglycerol O-acyltransferase 1 (DGAT1)

Linked pathways
Glycolysis via Dihydroxyacetone phosphate

Proteins
Glycerol-3-phosphate acyltransferase 1, mitochondrial (GPAM, Q9HCL2); Glycerol-3-phosphate dehydrogenase [NAD(+)], cytoplasmic (GPD1, P21695); 1-acyl-sn-glycerol-3-phosphate acyltransferase alpha (AGPAT1, Q99943); Diacylglycerol O-acyltransferase 1 (DGAT1, O75907); Phosphatidate phosphatase LPIN1 (LPIN1, Q14693)

Metabolites
Coenzyme A; DG(i-21:0/14:0/0:0); Decanoyl-CoA; Dihydroxyacetone phosphate; Glycerol 3-phosphate; Hydrogen Ion; Isoheneicosanoyl-CoA; LPA(i-21:0/0:0); NAD; NADH; PA(i-21:0/14:0); Phosphate; TG(i-21:0/14:0/10:0); Tetradecanoyl-CoA; Water

Description
A triglyceride (TG, triacylglycerol, TAG, or triacylglyceride) is an ester derived from glycerol and three fatty acids. Triglycerides are the main constituents of body fat in humans and other animals, as well as vegetable fat. They are also present in the blood to enable the bidirectional transference of adipose fat and blood glucose from the liver, and are a major component of human skin oils. (Wikipedia) De novo biosynthesis of triglycerides is also known as the phosphatidic acid pathway, and it is mainly associated with the liver and adipose tissue. All membrane-localized enzymes are coloured dark green in the image. First, dihydroxyacetone phosphate (or glycerone phosphate) from glycolysis is used by the cytosolic enzyme glycerol-3-phosphate dehydrogenase [NAD(+)] to synthesize sn-glycerol 3-phosphate. Second, the mitochondrial outer membrane enzyme glycerol-3-phosphate acyltransferase esterifies an acyl-group to the sn-1 position of sn-glycerol 3-phosphate to form 1-acyl-sn-glycerol 3-phosphate (lysophosphatidic acid or LPA). The next three steps are localized to the endoplasmic reticulum membrane. The enzyme 1-acyl-sn-glycerol-3-phosphate acyltransferase converts LPA into phosphatidic acid (1,2-diacyl-sn-glycerol 3-phosphate) by esterifying an acyl-group to the sn-2 position of the glycerol backbone. Next, magnesium-dependent phosphatidate phosphatase catalyzes the conversion of phosphatidic acid into diacylglycerol. Last, the enzyme diacylglycerol O-acyltransferase synthesizes triacylglycerol from diacylglycerol and a fatty acyl-CoA.

References
PMID 18238778, PMID 21873652, PMID 16214399, PMID 8944226, PMID 24549054, PMID 7772607, PMID 14702039, PMID 17974005